One subsystem of AGORA2 uncultured Blautia sp ERR1022472, a genome-scale metabolic model of uncultured Blautia sp ERR1022472, version 2.01: 9 reactions and 8 genes.

reaction | equation | compartment | EC | gene rule | PMID
acyl-carrier protein synthase | apoprotein + Coenzyme A → acyl carrier protein + proton + adenosine 3,5-bismonophosphate(4-) | cytosol | 2.7.8.7 | - | -
2 dehydropantoate 2 reductase | 2-Dehydropantoate + proton + Nicotinamide adenine dinucleotide phosphate - reduced ⇌ Nicotinamide adenine dinucleotide phosphate + (R)-Pantoate | cytosol | 1.1.1.169 | uncultured_Blautia_sp_ERR1022472.RAST.CDS.2878 or uncultured_Blautia_sp_ERR1022472.RAST.CDS.3576 or uncultured_Blautia_sp_ERR1022472.RAST.CDS.3577 or uncultured_Blautia_sp_ERR1022472.RAST.CDS.353 | -
Pantothenate Kinase | ATP + (R)-Pantothenate → D-4-Phosphopantothenate + ADP + proton | cytosol | 2.7.1.33 | uncultured_Blautia_sp_ERR1022472.RAST.CDS.4080 | -
Phosphopantothenate-Cysteine Ligase | D-4-Phosphopantothenate + ATP + L-cysteine → N-((R)-4-Phosphopantothenoyl)-L-cysteine + AMP + proton + Diphosphate | cytosol | 6.3.2.-, 6.3.2.5 | uncultured_Blautia_sp_ERR1022472.RAST.CDS.4078 | -
Phosphopantothenoylcysteine Decarboxylase | N-((R)-4-Phosphopantothenoyl)-L-cysteine + proton → Carbon dioxide + Pantetheine 4-phosphate | cytosol | 4.1.1.36 | uncultured_Blautia_sp_ERR1022472.RAST.CDS.4078 | -
Phosphopantetheine Adenylyltransferase (Ec 2.7.7.3) | ATP + proton + Pantetheine 4-phosphate → Dephospho-CoA + Diphosphate | cytosol | - | uncultured_Blautia_sp_ERR1022472.RAST.CDS.267 | -
Dephospho Coenzyme A Kinase | ATP + Dephospho-CoA → ADP + Coenzyme A + proton | cytosol | 2.7.1.24 | uncultured_Blautia_sp_ERR1022472.RAST.CDS.4136 | -
ATP:Pantothenate 4-Phosphotransferase | ATP + pantetheine ⇌ ADP + proton + Pantetheine 4-phosphate | cytosol | 2.7.1.33 | uncultured_Blautia_sp_ERR1022472.RAST.CDS.4080 | -
(R)-4-Phosphopantothenate:L-Cysteine Ligase Ec:6.3.2.5 | D-4-Phosphopantothenate + CTP + L-cysteine → N-((R)-4-Phosphopantothenoyl)-L-cysteine + CMP + proton + Diphosphate | cytosol | 6.3.2.5 | uncultured_Blautia_sp_ERR1022472.RAST.CDS.4078 | -

Subsystem: CoA synthesis